Path2Models BMID000000140466: Glycerophospholipid metabolism
Organism: Macaca mulatta
48 reactions and 83 genes.
The model assigns no subsystems; reactions are grouped by the KEGG pathway of their KEGG reaction, so a group may be only a fragment of its pathway. Arrows are two-way because the pipeline did not curate directions.

- H(+) + CMP + a 1-phosphatidyl-1D-myo-inositol <=> myo-inositol + a CDP-diacylglycerol in the intracellular. CDP-diacylglycerol:myo-inositol 3-phosphatidyltransferase (EC 2.7.8.11), encoded by CDIPT.
- H(+) + diphosphate(3-) + a CDP-diacylglycerol <=> H(+) + a 1,2-diacylglycerol-3-phosphate + CTP(3-) in the intracellular. CTP:phosphatidate cytidyltransferase (EC 2.7.7.41), encoded by CDS1 or CDS2.
- 1,2-diacyl-sn-glycerol + phosphate <=> a 1,2-diacylglycerol-3-phosphate + H2O in the intracellular. 1,2-diacyl-sn-glycerol 3-phosphate phosphohydrolase (EC 3.1.3.4, 3.1.3.81), encoded by LPIN2 or LPIN3 or LPIN1 or PLPP3 or PLPP2 or DGKQ or DGKH or DGKG or DGKI or DGKA or DGKE or DGKZ or DGKD or DGKB.
- a 1,2-diacylglycerol-3-phosphate + CoA <=> 1-acyl-sn-glycerol 3-phosphate + acyl-CoA in the intracellular. acyl-CoA:1-acyl-sn-glycerol-3-phosphate 2-O-acyltransferase (EC 2.3.1.51), encoded by MBOAT2 or AGPAT4 or LCLAT1 or MBOAT1 or AGPAT2 or AGPAT3 or AGPAT1.
- CoA + 1-acyl-sn-glycerol 3-phosphate <=> acyl-CoA + sn-glycerol 3-phosphate(2-) in the intracellular. acyl-CoA:sn-glycerol-3-phosphate 1-O-acyltransferase (EC 2.3.1.15), encoded by GPAM or GPAT2 or GPAT4.
- CoA + 1-acylglycerone 3-phosphate <=> acyl-CoA + glycerone phosphate in the intracellular. Acyl-CoA:glycerone-phosphate O-acyltransferase (EC 2.3.1.42), encoded by GNPAT.
- a 1,2-diacyl-sn-glycero-3-phosphocholine + CoA <=> acyl-CoA + 1-acylglycerophosphocholine in the intracellular. Acyl-CoA:1-acyl-sn-glycero-3-phosphocholine O-acyltransferase (EC 2.3.1.23, 2.3.1.51), encoded by LPCAT4 or LPCAT2 or LPCAT1 or LPCAT3.
- H(+) + fatty acid anion + 1-acylglycerophosphocholine <=> H(+) + a 1,2-diacyl-sn-glycero-3-phosphocholine + H2O in the intracellular. Phosphatidylcholine 2-acylhydrolase (EC 3.1.1.4), encoded by PLA2G4B or PLA2G1B or PLA2G12A or PLA2G6 or PLA2G2E or PLA2G2A or PLA2G5 or PLA2G2D or PLA2G4D or PLA2G4F or PLA2G12B or PLA2G4A or PLA2G2C or LOC717517 or PLA2G3 or PLA2G4C or PLAAT3.
- 3-sn-phosphatidyl-L-serine + choline <=> a 1,2-diacyl-sn-glycero-3-phosphocholine + L-serine in the intracellular. R07377 (EC 2.7.8.-), encoded by PTDSS1.
- H(+) + a 1,2-diacyl-sn-glycero-3-phosphocholine + CMP <=> CDP-choline(1-) + 1,2-diacyl-sn-glycerol in the intracellular. CDP-choline:1,2-diacyl-sn-glycerol cholinephosphotransferase (EC 2.7.8.2), encoded by CHPT1 or CEPT1.
- H(+) + a 1,2-diacylglycerol-3-phosphate + ADP <=> ATP + 1,2-diacyl-sn-glycerol in the intracellular. ATP:1,2-diacylglycerol 3-phosphotransferase (EC 2.7.1.107), encoded by DGKQ or DGKH or DGKG or DGKI or DGKA or DGKE or DGKZ or DGKD or DGKB or LPIN2 or LPIN3 or LPIN1 or PLPP3 or PLPP2.
- H(+) + CMP + sn-glycero-3-phosphoethanolamine zwitterion <=> CDP-ethanolamine(1-) + 1,2-diacyl-sn-glycerol in the intracellular. CDPethanolamine:1,2-diacylglycerol ethanolaminephosphotransferase (EC 2.7.8.1), encoded by SELENOI or CEPT1.
- H(+) + a 1,2-diacylglycerol-3-phosphate + CDP <=> 1,2-diacyl-sn-glycerol + CTP(3-) in the intracellular. CTP:1,2-diacyl-sn-glycerol 3-phosphotransferase (EC 2.7.1.174), encoded by LPIN2 or LPIN3 or DGKQ or LPIN1 or DGKH or DGKG or DGKI or DGKA or DGKE or DGKZ or DGKD or DGKB or PLPP3 or PLPP2.
- H(+) + choline phosphate + CTP(3-) <=> H(+) + diphosphate(3-) + CDP-choline(1-) in the intracellular. CTP:choline-phosphate cytidylyltransferase (EC 2.7.7.15), encoded by PCYT1B or PCYT1A.
- H(+) + diphosphate(3-) + CDP-ethanolamine(1-) <=> H(+) + phosphoethanolamine + CTP(3-) in the intracellular. CTP:ethanolamine-phosphate cytidylyltransferase (EC 2.7.7.14), encoded by PCYT2.
- H(+) + phosphoethanolamine + ADP <=> ethanolamine + ATP in the intracellular. ATP:ethanolamine O-phosphotransferase (EC 2.7.1.82), encoded by ETNK2 or ETNK1 or CHKB.
- ethanolamine + 3-sn-phosphatidyl-L-serine <=> sn-glycero-3-phosphoethanolamine zwitterion + L-serine in the intracellular. L-1-phosphatidylethanolamine:L-serine phosphatidyltransferase (EC 2.7.8.29), encoded by PTDSS2 or PISD.
- H2O + sn-glycero-3-phosphoethanolamine zwitterion <=> a 1,2-diacylglycerol-3-phosphate + ethanolamine in the intracellular. Phosphatidylethanolamine phosphatidohydrolase (EC 3.1.4.4), encoded by PLD1 or PLD3 or PLD4 or PLD2.
- H(+) + a 1,2-diacylglycerol-3-phosphate + choline <=> a 1,2-diacyl-sn-glycero-3-phosphocholine + H2O in the intracellular. Phosphatidylcholine phosphatidohydrolase (EC 3.1.4.4), encoded by PLD1 or PLD3 or PLD4 or PLD2.
- H(+) + 2-acylglycerophosphocholine + fatty acid anion <=> H(+) + a 1,2-diacyl-sn-glycero-3-phosphocholine + H2O in the intracellular. Phosphatidylcholine 1-acylhydrolase (EC 3.1.1.32), encoded by PLAAT3.
- steryl ester + 1-acylglycerophosphocholine <=> a 1,2-diacyl-sn-glycero-3-phosphocholine + Sterol in the intracellular. Phosphatidylcholine:sterol O-acyltransferase (EC 2.3.1.43), encoded by LCAT.
- H(+) + a 1,2-diacyl-sn-glycero-3-phosphocholine + S-adenosyl-L-homocysteine <=> S-adenosyl-L-methionine + phosphatidyl-N,N-dimethylethanolamine in the intracellular. S-Adenosyl-L-methionine:phosphatidyl-N-dimethylethanolamine N-methyltransferase (EC 2.1.1.16, 2.1.1.71), encoded by PEMT.
- H(+) + S-adenosyl-L-homocysteine + phosphatidyl-N,N-dimethylethanolamine <=> S-adenosyl-L-methionine + phosphatidyl-N-methylethanolamine in the intracellular. S-Adenosyl-L-methionine:phosphatidyl-N-methylethanolamine N-methyltransferase (EC 2.1.1.16, 2.1.1.71), encoded by PEMT.
- H(+) + S-adenosyl-L-homocysteine + phosphatidyl-N-methylethanolamine <=> S-adenosyl-L-methionine + sn-glycero-3-phosphoethanolamine zwitterion in the intracellular. S-Adenosyl-L-methionine:phosphatidylethanolamine N-methyltransferase (EC 2.1.1.17), encoded by PEMT.
- H2O + sn-glycero-3-phosphoethanolamine zwitterion <=> H(+) + fatty acid anion + 1-acyl-sn-glycero-3-phosphoethanolamine in the intracellular. Phosphatidylethanolamine 2-acylhydrolase (EC 3.1.1.4), encoded by PLA2G4B or PLA2G1B or PLA2G12A or PLA2G6 or PLA2G2E or PLA2G2A or PLA2G5 or PLA2G2D or PLA2G4D or PLA2G4F or PLA2G12B or PLA2G4A or PLA2G2C or LOC717517 or PLA2G3 or PLA2G4C or PLAAT3.
- H2O + 3-sn-phosphatidyl-L-serine <=> 2-acyl-sn-glycero-3-phosphoserine + fatty acid anion in the intracellular. Phosphatidylserine 1-acylhydrolase (EC 3.1.1.32), encoded by PLAAT3.
- H2O + sn-glycero-3-phosphoethanolamine zwitterion <=> H(+) + fatty acid anion + 2-acyl-sn-glycero-3-phosphoethanolamine in the intracellular. Phosphatidylethanolamine 1-acylhydrolase (EC 3.1.1.32), encoded by PLAAT3.
- H2O + 1-acyl-sn-glycero-3-phosphoethanolamine <=> H(+) + sn-glycero-3-phosphoethanolamine zwitterion + fatty acid anion in the intracellular. 1-Acyl-sn-glycero-3-phosphoethanolamine aldehydohydrolase (EC 3.1.1.5), encoded by PNPLA6 or LYPLA1 or PNPLA7.
- H2O + 2-acyl-sn-glycero-3-phosphoethanolamine <=> sn-glycero-3-phosphoethanolamine zwitterion + fatty acid anion in the intracellular. L-2-Lysophosphatidylethanolamine aldehydohydrolase (EC 3.1.1.5), encoded by PNPLA6 or LYPLA2 or PNPLA7.
- H2O + 2-acylglycerophosphocholine <=> H(+) + L-alpha-glycerophosphocholine + fatty acid anion in the intracellular. R02744 (EC 3.1.1.5), encoded by PNPLA6 or LYPLA2 or PNPLA7.
- H2O + 1-acylglycerophosphocholine <=> L-alpha-glycerophosphocholine + fatty acid anion in the intracellular. 1-Acyl-sn-glycero-3-phosphocholine acylhydrolase (EC 3.1.1.4, 3.1.1.5), encoded by PNPLA6 or LYPLA1 or PLA2G15 or PNPLA7.
- CoA + sn-glycero-3-phosphoethanolamine zwitterion <=> acyl-CoA + 1-acyl-sn-glycero-3-phosphoethanolamine in the intracellular. Acyl-CoA:1-acyl-sn-glycero-3-phosphoethanolamine O-acyltransferase (EC 2.3.1.23, 2.3.1.51), encoded by MBOAT2 or LPCAT4 or MBOAT1 or LPCAT3.
- CoA + a 1-phosphatidyl-1D-myo-inositol <=> acyl-CoA + 1-acylglycerophosphoinositol in the intracellular. acyl-CoA:1-acyl-sn-glycero-3-phosphoinositol O-acyltransferase (EC 2.3.1.-, 2.3.1.51), encoded by AGPAT4 or LCLAT1 or AGPAT3.
- CoA + a cardiolipin <=> a monolysocardiolipin + acyl-CoA in the intracellular. R09037 (EC 2.3.1.-), encoded by TAFAZZIN or LCLAT1.
- CoA + sn-glycerol 3-phosphate(2-) <=> acyl-CoA + 1-acyl-sn-glycero-3-phosphoglycerol in the intracellular. acyl-CoA:1-acyl-sn-glycero-3-phosphoglycerol O-acyltransferase (EC 2.3.1.-, 2.3.1.51), encoded by LPCAT4 or LPCAT2 or LCLAT1 or LPCAT1 or LPGAT1.
- CoA + 3-sn-phosphatidyl-L-serine <=> 1-acyl-sn-glycero-3-phosphoserine + acyl-CoA in the intracellular. acyl-CoA:1-acyl-sn-glycero-3-phosphoserine O-acyltransferase (EC 2.3.1.-, 2.3.1.51), encoded by MBOAT2 or LPCAT4 or MBOAT1 or LPCAT3.
- H(+) + 3-sn-phosphatidyl-L-serine <=> CO(2) + sn-glycero-3-phosphoethanolamine zwitterion in the intracellular. Phsophatidyl-L-serine carboxy-lyase (EC 4.1.1.65), encoded by PISD or PTDSS2.
- ethanolamine + phosphate <=> phosphoethanolamine + H2O in the intracellular. Phosphoethanolamine phosphohydrolase (EC 3.1.3.75), encoded by PHOSPHO1.
- H(+) + NADH(2-) + glycerone phosphate <=> sn-glycerol 3-phosphate(2-) + NAD(+) in the intracellular. sn-Glycerol-3-phosphate:NAD+ 2-oxidoreductase (EC 1.1.1.261, 1.1.1.8, 1.1.1.94), encoded by GPD1L or 713384.
- H(+) + sn-glycerol 3-phosphate(2-) + FAD <=> H(+) + FADH2 + glycerone phosphate in the intracellular. sn-Glycerol-3-phosphate:(acceptor) 2-oxidoreductase (EC 1.1.5.3, 1.1.99.5), encoded by GPD2.
- H2O + CDP-glycerol(2-) <=> 2 H(+) + CMP + sn-glycerol 3-phosphate(2-) in the intracellular. CDPglycerol phosphoglycerohydrolase (EC 3.6.1.16), encoded by ADPRM.
- H(+) + CMP + 3-(3-sn-phosphatidyl)-sn-glycerol 1-phosphate <=> a CDP-diacylglycerol + sn-glycerol 3-phosphate(2-) in the intracellular. CDP-diacylglycerol:sn-glycerol-3-phosphate 3-phosphatidyltransferase (EC 2.7.8.5), encoded by PGS1.
- H(+) + CMP + a cardiolipin <=> a CDP-diacylglycerol + sn-glycerol 3-phosphate(2-) in the intracellular. CDP-diacylglycerol:phosphatidylglycerol 3-phosphatidyltransferase (EC 2.7.8.-, 2.7.8.5), encoded by CRLS1.
- alditol + a cardiolipin <=> 2 sn-glycerol 3-phosphate(2-) in the intracellular. R07390 (EC 2.7.8.-), encoded by CRLS1.
- H(+) + choline phosphate + ADP <=> ATP + choline in the intracellular. ATP:choline phosphotransferase (EC 2.7.1.32), encoded by CHKB or PHOSPHO1.
- H2O + acetylcholine <=> H(+) + acetate + choline in the intracellular. Acetylcholine aectylhydrolase (EC 3.1.1.7, 3.1.1.8), encoded by ACHE.
- CoA + acetylcholine <=> acetyl-CoA(4-) + choline in the intracellular. Acetyl-CoA:choline O-acetyltransferase (EC 2.3.1.6), encoded by CHAT.
- H2O + choline phosphate <=> phosphate + choline in the intracellular. Phosphocholine phosphohydrolase (EC 2.7.7.15, 3.1.3.75), encoded by PHOSPHO1 or CHKB.